SRR9220393.asm1 (Gibbons-Lab/2021_microbiome_course_data): Tyrosine metabolism
Organism: an organism or community that the file does not name
5 reactions and 3 genes.
The model file names no subsystems; reactions are grouped by the subsystem or pathway that their identifiers have in BiGG, VMH, KEGG or MetaCyc, so a group may be only a fragment of its pathway.

1. Homogentisateoxygen 1 2 oxidoreductase  decyclizing, EC 1.13.11.5
   Homogentisate + O2 → 4 Maleylacetoacetate + H+  (cytosol)

2. Maleylacetoacetate isomerase, EC 5.2.1.2
   4 Maleylacetoacetate → 4 Fumarylacetoacetate  (cytosol)
   Genes: k141_193_3

3. Fumarylacetoacetase, EC 3.7.1.2
   4 Fumarylacetoacetate + H2O → Acetoacetate + Fumarate + H+  (cytosol)

4. 2-hydroxyhepta-2,4-diene-1,7-dioate isomerase
   2-Hydroxyhepta-2-4-dienedioate ⇌ 2-Oxohept-3-ene-1,7-dioate  (cytosol)
   Genes: k141_15_11

5. 2-oxo-hept-3-ene-1,7-dioate hydratase, EC 4.2.1.-
   2-Oxohept-3-ene-1,7-dioate + H2O → 2,4-Dihydroxyhept-2-enedioate  (cytosol)
   Genes: k141_197_9

Genes: k141_15_11, k141_193_3, k141_197_9